Model Exported from COBRA Toolbox (emilpaulitz/PCM): Cyanoamino acid metabolism
Organism: an organism or community that the file does not name
3 reactions and 10 genes.

1. L-cysteine hydrogen-sulfide-lyase (adding HCN) (R03524), EC 4.4.1.9
   Cysteine + Hydrogen cyanide ⇌ H+, proton + Hydrosulfide + 3-Cyano-L-alanine  (chloroplast)
   Genes: Potri.002G160800 or Potri.014G086300
   Note: Evidence and GPR from Uniprot or BRENDA

2. L-asparagine hydro-lyase (3-cyanoalanine-forming) (R01267), EC 3.5.5.4, 4.2.1.65
   H2O, water + 3-Cyano-L-alanine → L-Asparagine  (chloroplast)
   Genes: Potri.004G199600 or Potri.006G207700 or Potri.009G161001 or Potri.016G074200
   Note: Evidence and GPR from Uniprot or BRENDA

3. L-asparagine amidohydrolase (R00485), EC 3.5.1.1, 3.5.1.38, 3.5.5.4
   H2O, water + L-Asparagine → Ammonia + Aspartate  (chloroplast)
   Genes: Potri.004G199600 or Potri.006G207700 or Potri.009G161001 or Potri.016G074200 or Potri.002G122900 or Potri.014G080600 or Potri.012G063400 or Potri.014G022900
   Note: Evidence and GPR from Uniprot or BRENDA